One subsystem of NT5025 (franciscozorrilla/melanie_screen_GEMs), a genome-scale metabolic model of an organism or community that the file does not name: 3 reactions and 3 genes.
The model file names no subsystems; reactions are grouped by the subsystem or pathway that their identifiers have in BiGG, VMH, KEGG or MetaCyc, so a group may be only a fragment of its pathway.

reaction | equation | compartment | EC | gene rule | PMID
L-threonine deaminase | L-Threonine -> 2-Oxobutanoate + Ammonium | cytosol | 4.3.1.19 | NZ_CP022122_1_576 or NZ_CP022122_1_952 | -
Isoleucine transaminase | 2-Oxoglutarate + L-Isoleucine <-> (S)-3-Methyl-2-oxopentanoate + L-Glutamate | cytosol | 2.6.1.42 | - | -
Leucine transaminase (irreversible) | 4-Methyl-2-oxopentanoate + L-Glutamate -> 2-Oxoglutarate + L-Leucine | cytosol | 2.6.1.67 | NZ_CP022122_1_1715 | -

Subsystem: Valine, leucine, and isoleucine metabolism